Valine, leucine, and isoleucine metabolism in Lactobacillus salivarius salivarius UCC118
Subsystem of AGORA 1.03 Lactobacillus salivarius salivarius UCC118, a genome-scale metabolic model of Lactobacillus salivarius salivarius UCC118. It holds 8 reactions and 5 genes.

reaction | equation | compartment | EC | gene rule | PMID
2-Acetolactate pyruvate-lyase (carboxylating) | (S)-2-Acetolactate + Thiamine diphosphate ⇌ Hydroxy ethyl Thiamin diphosphate + pyruvate | cytosol | 2.2.1.6 | 362948.14.peg.263 | -
pyruvatethiamin diphosphate acetaldehydetransferase | H+ + pyruvate + Thiamine diphosphate → CO2 + Hydroxy ethyl Thiamin diphosphate | cytosol | - | (362948.14.peg.230 and 362948.14.peg.231) or 362948.14.peg.263 | -
3 hydroxyisobutyrate dehydrogenase | 3-hydroxy-2-methylpropanoate + NAD+ → 2-methyl-3-oxopropanoate + H+ + NADH | cytosol | - | 362948.14.peg.212 | -
Isoleucine Transaminase | 2-Oxoglutarate + L-isoleucine ⇌ 3-methyl-2-oxopentanoate + L-glutamate(1-) | cytosol | 2.6.1.42 | 362948.14.peg.139 | -
Leucine Transaminase | 2-Oxoglutarate + L-leucine ⇌ 4-methyl-2-oxopentanoate + L-glutamate(1-) | cytosol | 2.6.1.42, 2.6.1.6, 2.6.1.67 | 362948.14.peg.139 | -
Valine Transaminase | 2-Oxoglutarate + L-valine ⇌ 3-methyl-2-oxobutanoate + L-glutamate(1-) | cytosol | 2.6.1.42, 2.6.1.6 | 362948.14.peg.139 | -
Lipoamide synthase | S-Acetyldihydrolipoamide + Thiamine diphosphate → Hydroxy ethyl Thiamin diphosphate + lipoamide | cytosol | - | 362948.14.peg.230 and 362948.14.peg.231 | -
2-Oxo-4-methyl-3-carboxypentanoate decarboxylation | 3-Carboxy-4-methyl-2-oxopentanoate + H+ → 4-methyl-2-oxopentanoate + CO2 | cytosol | 1.1.1.85 | - | -

Genes: 362948.14.peg.230, 362948.14.peg.231, 362948.14.peg.263, 362948.14.peg.212, 362948.14.peg.139